Lysine degradation in Yarrowia lipolytica CLIB122
Subsystem of blankName (bioengtaltech/eciYali5-GEM), a genome-scale metabolic model of Yarrowia lipolytica CLIB122. It holds 4 reactions and 3 genes.

1. 2-oxoadipate dehydrogenase (yli0051)
   NAD [mitochondrion] + 2-oxoadipic acid [mitochondrion] + CoA [mitochondrion] + 1.46846 prot_Q6C0L1 [cytoplasm] => glutaryl-CoA [mitochondrion] + NADH [mitochondrion] + CO2 [mitochondrion]
   Genes: YALI0F23749g

2. crotonyl-CoA hydratase (yli0054)
   crotonoyl-CoA [mitochondrion] + H2O [mitochondrion] + 0.544196 prot_Q6CF43 [cytoplasm] => (S)-3-hydroxybutanoyl-CoA [mitochondrion]
   Genes: YALI0B10406g

3. crotonyl-CoA hydratase (reversible) (yli0054_REV)
   (S)-3-hydroxybutanoyl-CoA [mitochondrion] + 0.881552 prot_Q6CF43 [cytoplasm] => crotonoyl-CoA [mitochondrion] + H2O [mitochondrion]
   Genes: YALI0B10406g

4. (S)-3-Hydroxybutanoyl-CoA oxidoreductase (yli0055)
   (S)-3-hydroxybutanoyl-CoA [mitochondrion] + NAD [mitochondrion] + 3.41803 prot_Q6CCJ7 [cytoplasm] => acetoacetyl-CoA [mitochondrion] + H+_p+1 [mitochondrion] + NADH [mitochondrion]
   Genes: YALI0C08811g

Genes: YALI0F23749g, YALI0B10406g, YALI0C08811g